One subsystem of Path2Models BMID000000141836, a genome-scale metabolic model of Bacillus subtilis (strain 168): 18 reactions and 20 genes.
The model assigns no subsystems; reactions are grouped by the KEGG pathway of their KEGG reaction, so a group may be only a fragment of its pathway. Arrows are two-way because the pipeline did not curate directions.

1. protoheme IX farnesyltransferase, EC 2.5.1.-
   H2O + heme b + Farnesyl diphosphate <=> diphosphate(3-) + ferroheme o  (intracellular)
   Genes: ctaO [BSU12080] or ctaB [BSU14880]
   KEGG R07411

2. R07412
   ferroheme o <=> heme a  (intracellular)
   Genes: ctaA [BSU14870]
   KEGG R07412

3. L-glutamate:tRNA(Glu) ligase (AMP-forming), EC 6.1.1.17, 6.1.1.24
   ATP + L-glutamate + tRNA(Glu) <=> diphosphate(3-) + AMP + L-glutamyl-tRNA(Glu)  (intracellular)
   Genes: gltX [BSU00920]
   KEGG R05578

4. L-glutamate-semialdehyde: NADP+ oxidoreductase(L-glutamyl-tRNA(Glu)-forming), EC 1.2.1.70
   H(+) + NADPH + L-glutamyl-tRNA(Glu) <=> (S)-4-amino-5-oxopentanoic acid zwitterion + NADP(+) + tRNA(Glu)  (intracellular)
   Genes: hemA [BSU28170]
   KEGG R04109

5. (S)-4-Amino-5-oxopentanoate 4,5-aminomutase, EC 5.4.3.8
   5-aminolevulinate <=> (S)-4-amino-5-oxopentanoic acid zwitterion  (intracellular)
   Genes: gsaB [BSU08710] or hemL [BSU28120]
   KEGG R02272

6. protoheme ferro-lyase (protoporphyrin-forming), EC 4.99.1.1
   2 H(+) + heme b <=> Fe(2+) + Protoporphyrin  (intracellular)
   Genes: hemH [BSU10130]
   KEGG R00310

7. S-Adenosyl-L-methionine:uroporphyrin-III C-methyltransferase, EC 4.99.1.4
   H(+) + 2 H(+) + siroheme <=> Fe(2+) + sirohydrochlorin  (intracellular)
   Genes: sirB [BSU15620] or sirC [BSU15630]
   KEGG R02864

8. S-Adenosyl-L-methionine:uroporphyrin-III C-methyltransferase, EC 1.3.1.76, 2.1.1.107
   H(+) + NADH(2-) + sirohydrochlorin <=> NAD(+) + dihydrosirohydrochlorin  (intracellular)
   Genes: sirC [BSU15630]
   KEGG R03947

9. S-adenosyl-L-methionine:uroporphyrin-III C-methyltransferase, EC 2.1.1.107
   H(+) + 2 S-adenosyl-L-homocysteine + dihydrosirohydrochlorin <=> 2 S-adenosyl-L-methionine + uroporphyrinogen III(8-)  (intracellular)
   Genes: nasF [BSU03280] or sumT [BSU15610]
   KEGG R03194

10. coproporphyrinogen-III:S-adenosyl-L-methionine oxidoreductase(decarboxylating), EC 1.3.99.22
   2 CO(2) + 2 5'-deoxyadenosine + protoporphyrinogen(2-) + 2 L-methionine zwitterion <=> 2 S-adenosyl-L-methionine + coproporphyrinogen III(4-)  (intracellular)
   Genes: hemZ [BSU09840] or hemN [BSU25500]
   KEGG R06895

11. Uroporphyrinogen-III carboxy-lyase, EC 4.1.1.37
   4 H(+) + uroporphyrinogen III(8-) <=> 4 CO(2) + coproporphyrinogen III(4-)  (intracellular)
   Genes: hemE [BSU10120]
   KEGG R03197

12. Uroporphyrinogen I carboxy-lyase, EC 4.1.1.37
   4 H(+) + uroporphyrinogen I <=> 4 CO(2) + coproporphyrinogen I  (intracellular)
   Genes: hemE [BSU10120]
   KEGG R04972

13. Coproporphyrinogen:oxygen oxidoreductase(decarboxylating), EC 1.3.3.3
   2 H(+) + dioxygen + coproporphyrinogen III(4-) <=> 2 CO(2) + 2 H2O + protoporphyrinogen(2-)  (intracellular)
   Genes: hemZ [BSU09840] or hemN [BSU25500]
   KEGG R03220

14. protoporphyrinogen-IX:oxygen oxidoreductase, EC 1.3.3.4
   3 hydrogen peroxide + Protoporphyrin <=> protoporphyrinogen(2-) + 3 dioxygen  (intracellular)
   Genes: hemY [BSU10140]
   KEGG R03222

15. protoporphyrinogen IX:menaquinone oxidoreductase, EC 1.3.5.3
   Protoporphyrin + 3 Menaquinol <=> protoporphyrinogen(2-) + 3 Menaquinone  (intracellular)
   Genes: hemY [BSU10140]
   KEGG R09489

16. Hydroxymethylbilane hydro-lyase(cyclizing), EC 4.2.1.75
   H2O + uroporphyrinogen III(8-) <=> preuroporphyrinogen(8-)  (intracellular)
   Genes: nasF [BSU03280] or yjjA [BSU12230] or hemD [BSU28140]
   KEGG R03165

17. porphobilinogen:(4-[2-carboxyethyl]-3-[carboxymethyl]pyrrol-2-yl)methyltransferase (hydrolysing), EC 2.5.1.61, 4.2.1.24, 4.3.1.8
   H2O + 4 porphobilinogen(1-) <=> 4 NH4(+) + preuroporphyrinogen(8-)  (intracellular)
   Genes: hemC [BSU28150]
   KEGG R00084

18. 5-aminolevulinate hydro-lyase (adding 5-aminolevulinate and cyclizing; porphobilinogen-forming), EC 4.2.1.24
   H(+) + 2 H2O + porphobilinogen(1-) <=> 2 5-aminolevulinate  (intracellular)
   Genes: hemB [BSU28130]
   KEGG R00036

Genes: hemZ, hemN, ctaO, ctaB, hemH, hemY, hemE, nasF, yjjA, hemD, sumT, hemC, hemB, gsaB, hemL, hemA, sirB, sirC, ctaA, gltX

Subsystem: Porphyrin and chlorophyll metabolism